Pathway: Biosynthesis of amino acids - Streptococcus pneumoniae TCH8431/19A (serotype 19A)
KEGG pathway snc01230
Organism: Streptococcus pneumoniae TCH8431/19A (serotype 19A) (Prokaryotes > Bacteria > Bacilli > Streptococcus)
Genes are placed on KEGG's reference pathway by orthology. The organism may not use every step.
Only part of this genome's gene assignments is listed here.
Class: Pathway map

Valine/isoleucine biosynthesis, pyruvate => valine / 2-oxobutanoate => isoleucine (module M00019, complete in this genome)
1. Pyruvate => (S)-2-Acetolactate. (S)-2-Acetolactate + CO2 <=> 2 Pyruvate (R00226, EC 2.2.1.6). Catalysed by acetolactate synthase I/II/III large subunit: ilvB (HMPREF0837_10737); acetolactate synthase I/III small subunit: ilvN (HMPREF0837_10738).
2. (S)-2-Acetolactate <=> 3-Hydroxy-3-methyl-2-oxobutanoic acid (R05071, EC 1.1.1.86). Catalysed by ketol-acid reductoisomerase: ilvC (HMPREF0837_10739).
3. 3-Hydroxy-3-methyl-2-oxobutanoic acid => (R)-2,3-Dihydroxy-3-methylbutanoate. (R)-2,3-Dihydroxy-3-methylbutanoate + NADP+ <=> 3-Hydroxy-3-methyl-2-oxobutanoic acid + NADPH + H+ (R04440, EC 1.1.1.86). Catalysed by ketol-acid reductoisomerase: ilvC.
* Alternative to steps 2-3: (S)-2-Acetolactate => (R)-2,3-Dihydroxy-3-methylbutanoate. (R)-2,3-Dihydroxy-3-methylbutanoate + NADP+ <=> (S)-2-Acetolactate + NADPH + H+ (R04439, EC 1.1.1.86). Catalysed by ketol-acid reductoisomerase: ilvC.
4. (R)-2,3-Dihydroxy-3-methylbutanoate => 3-Methyl-2-oxobutanoic acid. (R)-2,3-Dihydroxy-3-methylbutanoate <=> 3-Methyl-2-oxobutanoic acid + H2O (R04441, EC 4.2.1.9). Catalysed by dihydroxy-acid dehydratase: ilvD (HMPREF0837_10128).
5. 3-Methyl-2-oxobutanoic acid <=> L-Valine. L-Valine + 2-Oxoglutarate <=> 3-Methyl-2-oxobutanoic acid + L-Glutamate (R01214, EC 2.6.1.42). Catalysed by branched-chain amino acid aminotransferase: ilvE (HMPREF0837_11635).
6. New starting compound: 2-Oxobutanoate => (S)-2-Aceto-2-hydroxybutanoate. Pyruvate + 2-Oxobutanoate <=> (S)-2-Aceto-2-hydroxybutanoate + CO2 (R08648, EC 2.2.1.6). Catalysed by acetolactate synthase I/II/III large subunit: ilvB; acetolactate synthase I/III small subunit: ilvN.
7. (S)-2-Aceto-2-hydroxybutanoate <=> (R)-3-Hydroxy-3-methyl-2-oxopentanoate (R05069, EC 1.1.1.86). Catalysed by ketol-acid reductoisomerase: ilvC.
8. (R)-3-Hydroxy-3-methyl-2-oxopentanoate => (R)-2,3-Dihydroxy-3-methylpentanoate. (R)-2,3-Dihydroxy-3-methylpentanoate + NADP+ <=> (R)-3-Hydroxy-3-methyl-2-oxopentanoate + NADPH + H+ (R05068, EC 1.1.1.86). Catalysed by ketol-acid reductoisomerase: ilvC.
9. (R)-2,3-Dihydroxy-3-methylpentanoate => (S)-3-Methyl-2-oxopentanoic acid. (R)-2,3-Dihydroxy-3-methylpentanoate <=> (S)-3-Methyl-2-oxopentanoic acid + H2O (R05070, EC 4.2.1.9). Catalysed by dihydroxy-acid dehydratase: ilvD.
10. (S)-3-Methyl-2-oxopentanoic acid <=> L-Isoleucine. L-Isoleucine + 2-Oxoglutarate <=> (S)-3-Methyl-2-oxopentanoic acid + L-Glutamate (R02199, EC 2.6.1.42). Catalysed by branched-chain amino acid aminotransferase: ilvE.

Methionine biosynthesis, aspartate => homoserine => methionine (module M00017, complete in this genome)
1. L-Aspartate => 4-Phospho-L-aspartate. ATP + L-Aspartate <=> ADP + 4-Phospho-L-aspartate (R00480, EC 2.7.2.4). Catalysed by aspartate kinase: HMPREF0837_10704.
2. 4-Phospho-L-aspartate => L-Aspartate 4-semialdehyde. L-Aspartate 4-semialdehyde + Orthophosphate + NADP+ <=> 4-Phospho-L-aspartate + NADPH + H+ (R02291, EC 1.2.1.11). Catalysed by aspartate-semialdehyde dehydrogenase: asd (HMPREF0837_11463).
3. L-Aspartate 4-semialdehyde => L-Homoserine. L-Homoserine + NAD+ <=> L-Aspartate 4-semialdehyde + NADH + H+ (R01773, EC 1.1.1.3). Catalysed by homoserine dehydrogenase: HMPREF0837_11188. Alternatively: L-Homoserine + NADP+ <=> L-Aspartate 4-semialdehyde + NADPH + H+ (R01775, EC 1.1.1.3). Catalysed by homoserine dehydrogenase: HMPREF0837_11188.
4. L-Homoserine => O-Succinyl-L-homoserine. Succinyl-CoA + L-Homoserine <=> CoA + O-Succinyl-L-homoserine (R01777, EC 2.3.1.46). Catalysed by homoserine O-succinyltransferase/O-acetyltransferase: metA (HMPREF0837_11812).
5. O-Succinyl-L-homoserine => L-Cystathionine. O-Succinyl-L-homoserine + L-Cysteine <=> L-Cystathionine + Succinate (R03260, EC 2.5.1.48). Catalysed by cystathionine gamma-synthase: HMPREF0837_11759.
6. From the product of step 3: L-Homoserine => O-Phospho-L-homoserine. ATP + L-Homoserine <=> ADP + O-Phospho-L-homoserine (R01771, EC 2.7.1.39). Catalysed by homoserine kinase: thrB (HMPREF0837_11189).
7. O-Phospho-L-homoserine => L-Cystathionine. Reaction R13363.
8. L-Cystathionine => L-Homocysteine. L-Cystathionine + H2O <=> L-Homocysteine + Ammonia + Pyruvate (R01286, EC 4.4.1.13). Catalysed by cysteine-S-conjugate beta-lyase: HMPREF0837_11758.
9. L-Homocysteine => L-Methionine. 5-Methyltetrahydropteroyltri-L-glutamate + L-Homocysteine <=> Tetrahydropteroyltri-L-glutamate + L-Methionine (R04405, EC 2.1.1.14). Catalysed by 5-methyltetrahydropteroyltriglutamate--homocysteine methyltransferase: metE (HMPREF0837_10878).

Tryptophan biosynthesis, chorismate => tryptophan (module M00023, complete in this genome)
1. Chorismate => Anthranilate. Chorismate + Ammonia <=> Anthranilate + Pyruvate + H2O (R00985, EC 4.1.3.27). Catalysed by anthranilate synthase component I: trpE (HMPREF0837_12044); anthranilate synthase component II: HMPREF0837_12043. Alternatively: Chorismate + L-Glutamine <=> Anthranilate + Pyruvate + L-Glutamate (R00986, EC 4.1.3.27). Catalysed by anthranilate synthase component I: trpE; anthranilate synthase component II: HMPREF0837_12043.
2. Anthranilate => N-(5-Phospho-D-ribosyl)anthranilate. N-(5-Phospho-D-ribosyl)anthranilate + Diphosphate <=> Anthranilate + 5-Phospho-alpha-D-ribose 1-diphosphate (R01073, EC 2.4.2.18). Catalysed by anthranilate phosphoribosyltransferase: trpD (HMPREF0837_12042).
3. N-(5-Phospho-D-ribosyl)anthranilate <=> 1-(2-Carboxyphenylamino)-1-deoxy-D-ribulose 5-phosphate (R03509, EC 5.3.1.24). Catalysed by phosphoribosylanthranilate isomerase: trpF (HMPREF0837_12040).
4. 1-(2-Carboxyphenylamino)-1-deoxy-D-ribulose 5-phosphate => Indoleglycerol phosphate. 1-(2-Carboxyphenylamino)-1-deoxy-D-ribulose 5-phosphate <=> Indoleglycerol phosphate + CO2 + H2O (R03508, EC 4.1.1.48). Catalysed by indole-3-glycerol phosphate synthase: trpC (HMPREF0837_12041).
5. Indoleglycerol phosphate => L-Tryptophan. L-Serine + Indoleglycerol phosphate <=> L-Tryptophan + D-Glyceraldehyde 3-phosphate + H2O (R02722, EC 4.2.1.20). Catalysed by tryptophan synthase alpha chain: trpA (HMPREF0837_12038); tryptophan synthase beta chain: trpB (HMPREF0837_12039).

Glycolysis, core module involving three-carbon compounds (module M00002, complete in this genome)
1. Glycerone phosphate <=> D-Glyceraldehyde 3-phosphate. D-Glyceraldehyde 3-phosphate <=> Glycerone phosphate (R01015, EC 5.3.1.1). Catalysed by triosephosphate isomerase (TIM): tpiA (HMPREF0837_11810).
2. D-Glyceraldehyde 3-phosphate <=> 3-Phospho-D-glyceroyl phosphate. D-Glyceraldehyde 3-phosphate + Orthophosphate + NAD+ <=> 3-Phospho-D-glyceroyl phosphate + NADH + H+ (R01061, EC 1.2.1.12). Catalysed by glyceraldehyde 3-phosphate dehydrogenase (phosphorylating): gap (HMPREF0837_10008).
3. 3-Phospho-D-glyceroyl phosphate <=> 3-Phospho-D-glycerate. ATP + 3-Phospho-D-glycerate <=> ADP + 3-Phospho-D-glyceroyl phosphate (R01512, EC 2.7.2.3). Catalysed by phosphoglycerate kinase: pgk (HMPREF0837_10794).
4. 3-Phospho-D-glycerate <=> 2-Phospho-D-glycerate. 2-Phospho-D-glycerate <=> 3-Phospho-D-glycerate (R01518, EC 5.4.2.11). Catalysed by 2,3-bisphosphoglycerate-dependent phosphoglycerate mutase: HMPREF0837_11898.
5. 2-Phospho-D-glycerate <=> Phosphoenolpyruvate. 2-Phospho-D-glycerate <=> Phosphoenolpyruvate + H2O (R00658, EC 4.2.1.11). Catalysed by enolase 1/2/3: eno (HMPREF0837_11351).
6. Phosphoenolpyruvate => Pyruvate. ATP + Pyruvate <=> ADP + Phosphoenolpyruvate (R00200, EC 2.7.1.40). Catalysed by pyruvate kinase: pyk (HMPREF0837_11593).

Proline biosynthesis, glutamate => proline (module M00015, complete in this genome)
1. L-Glutamate => L-Glutamyl 5-phosphate. ATP + L-Glutamate <=> ADP + L-Glutamyl 5-phosphate (R00239, EC 2.7.2.11). Catalysed by glutamate 5-kinase: proB (HMPREF0837_11554).
2. L-Glutamyl 5-phosphate => L-Glutamate 5-semialdehyde. L-Glutamate 5-semialdehyde + Orthophosphate + NADP+ <=> L-Glutamyl 5-phosphate + NADPH + H+ (R03313, EC 1.2.1.41). Catalysed by glutamate-5-semialdehyde dehydrogenase: proA (HMPREF0837_11553).
3. L-Glutamate 5-semialdehyde => (S)-1-Pyrroline-5-carboxylate. L-Glutamate 5-semialdehyde <=> (S)-1-Pyrroline-5-carboxylate + H2O (R03314). Non-enzymatic.
4. (S)-1-Pyrroline-5-carboxylate => L-Proline. L-Proline + NADP+ <=> (S)-1-Pyrroline-5-carboxylate + NADPH + H+ (R01251, EC 1.5.1.2). Catalysed by pyrroline-5-carboxylate reductase: proC (HMPREF0837_11552).

Cysteine biosynthesis, serine => cysteine (module M00021, complete in this genome)
1. L-Serine => O-Acetyl-L-serine. L-Serine + Acetyl-CoA <=> O-Acetyl-L-serine + CoA (R00586, EC 2.3.1.30). Catalysed by serine O-acetyltransferase: cysE (HMPREF0837_10882).
2. O-Acetyl-L-serine + Hydrogen sulfide => L-Cysteine. O-Acetyl-L-serine + Hydrogen sulfide <=> L-Cysteine + Acetate (R00897, EC 2.5.1.47). Catalysed by cysteine synthase: cysK (HMPREF0837_10224).

Lysine biosynthesis, succinyl-DAP pathway, aspartate => lysine (module M00016, partly present)
1. L-Aspartate => 4-Phospho-L-aspartate. Reaction R00480 (HMPREF0837_10704), as in step 1 of module M00017.
2. 4-Phospho-L-aspartate => L-Aspartate 4-semialdehyde. Reaction R02291 (asd), as in step 2 of module M00017.
3. L-Aspartate 4-semialdehyde => (2S,4S)-4-Hydroxy-2,3,4,5-tetrahydrodipicolinate. L-Aspartate 4-semialdehyde + Pyruvate <=> (2S,4S)-4-Hydroxy-2,3,4,5-tetrahydrodipicolinate + H2O (R10147, EC 4.3.3.7). Catalysed by 4-hydroxy-tetrahydrodipicolinate synthase: dapA (HMPREF0837_11462).
4. (2S,4S)-4-Hydroxy-2,3,4,5-tetrahydrodipicolinate => 2,3,4,5-Tetrahydrodipicolinate. 2,3,4,5-Tetrahydrodipicolinate + NAD+ + H2O <=> (2S,4S)-4-Hydroxy-2,3,4,5-tetrahydrodipicolinate + NADH + H+ (R04198, EC 1.17.1.8). Catalysed by 4-hydroxy-tetrahydrodipicolinate reductase: dapB (HMPREF0837_11793). Alternatively: 2,3,4,5-Tetrahydrodipicolinate + NADP+ + H2O <=> (2S,4S)-4-Hydroxy-2,3,4,5-tetrahydrodipicolinate + NADPH + H+ (R04199, EC 1.17.1.8). Catalysed by 4-hydroxy-tetrahydrodipicolinate reductase: dapB.
5. 2,3,4,5-Tetrahydrodipicolinate => N-Succinyl-2-L-amino-6-oxoheptanedioate. Succinyl-CoA + 2,3,4,5-Tetrahydrodipicolinate + H2O <=> CoA + N-Succinyl-2-L-amino-6-oxoheptanedioate (R04365, EC 2.3.1.117). Catalysed by 2,3,4,5-tetrahydropyridine-2,6-dicarboxylate N-succinyltransferase: dapD (HMPREF0837_10093).
6. N-Succinyl-2-L-amino-6-oxoheptanedioate => N-Succinyl-LL-2,6-diaminoheptanedioate. Reaction R04475.
7. N-Succinyl-LL-2,6-diaminoheptanedioate => LL-2,6-Diaminoheptanedioate. N-Succinyl-LL-2,6-diaminoheptanedioate + H2O <=> Succinate + LL-2,6-Diaminoheptanedioate (R02734, EC 3.5.1.18). Catalysed by succinyl-diaminopimelate desuccinylase: HMPREF0837_10461.
8. LL-2,6-Diaminoheptanedioate => meso-2,6-Diaminoheptanedioate. Reaction R02735.
9. meso-2,6-Diaminoheptanedioate => L-Lysine. meso-2,6-Diaminoheptanedioate <=> L-Lysine + CO2 (R00451, EC 4.1.1.20). Catalysed by diaminopimelate decarboxylase: HMPREF0837_12246.

Shikimate pathway, phosphoenolpyruvate + erythrose-4P => chorismate (module M00022, partly present)
1. Phosphoenolpyruvate + D-Erythrose 4-phosphate => 2-Dehydro-3-deoxy-D-arabino-heptonate 7-phosphate. Phosphoenolpyruvate + D-Erythrose 4-phosphate + H2O <=> 2-Dehydro-3-deoxy-D-arabino-heptonate 7-phosphate + Orthophosphate (R01826, EC 2.5.1.54). Catalysed by 3-deoxy-7-phosphoheptulonate synthase: HMPREF0837_11942, HMPREF0837_11943.
2. 2-Dehydro-3-deoxy-D-arabino-heptonate 7-phosphate => 3-Dehydroquinate. 2-Dehydro-3-deoxy-D-arabino-heptonate 7-phosphate <=> 3-Dehydroquinate + Orthophosphate (R03083, EC 4.2.3.4). Catalysed by 3-dehydroquinate synthase: aroB (HMPREF0837_11173).
3. 3-Dehydroquinate => 3-Dehydroshikimate. 3-Dehydroquinate <=> 3-Dehydroshikimate + H2O (R03084, EC 4.2.1.10). Catalysed by 3-dehydroquinate dehydratase I: aroD (HMPREF0837_11171).
4. 3-Dehydroshikimate => Shikimate. Reaction R02413.
5. Shikimate => Shikimate 3-phosphate. ATP + Shikimate <=> ADP + Shikimate 3-phosphate (R02412, EC 2.7.1.71). Catalysed by shikimate kinase: aroK (HMPREF0837_11178).
6. Shikimate 3-phosphate => 5-O-(1-Carboxyvinyl)-3-phosphoshikimate. Phosphoenolpyruvate + Shikimate 3-phosphate <=> Orthophosphate + 5-O-(1-Carboxyvinyl)-3-phosphoshikimate (R03460, EC 2.5.1.19). Catalysed by 3-phosphoshikimate 1-carboxyvinyltransferase: aroA (HMPREF0837_11177).
7. 5-O-(1-Carboxyvinyl)-3-phosphoshikimate => Chorismate. 5-O-(1-Carboxyvinyl)-3-phosphoshikimate <=> Chorismate + Orthophosphate (R01714, EC 4.2.3.5). Catalysed by chorismate synthase: aroC (HMPREF0837_11174).

Pentose phosphate pathway, non-oxidative phase, fructose-6P => ribose-5P (module M00007, partly present)
1. D-Fructose 6-phosphate + D-Glyceraldehyde 3-phosphate <=> D-Erythrose 4-phosphate + D-Xylulose 5-phosphate (R01067, EC 2.2.1.1). Catalysed by transketolase: tkt (HMPREF0837_10025), HMPREF0837_10129, HMPREF0837_10130, HMPREF0837_11853, HMPREF0837_11854.
2. D-Erythrose 4-phosphate + D-Fructose 6-phosphate <=> Sedoheptulose 7-phosphate + D-Glyceraldehyde 3-phosphate. Reaction R08575.
3. Sedoheptulose 7-phosphate + D-Glyceraldehyde 3-phosphate <=> D-Ribose 5-phosphate + D-Xylulose 5-phosphate (R01641, EC 2.2.1.1). Catalysed by transketolase: tkt, HMPREF0837_10129, HMPREF0837_10130, HMPREF0837_11853, HMPREF0837_11854.
4. D-Xylulose 5-phosphate <=> D-Ribulose 5-phosphate. D-Ribulose 5-phosphate <=> D-Xylulose 5-phosphate (R01529, EC 5.1.3.1). Catalysed by ribulose-phosphate 3-epimerase: rpe (HMPREF0837_12251).
5. D-Ribulose 5-phosphate <=> D-Ribose 5-phosphate. D-Ribose 5-phosphate <=> D-Ribulose 5-phosphate (R01056, EC 5.3.1.6). Catalysed by ribose 5-phosphate isomerase A: rpiA (HMPREF0837_11665).

Cysteine biosynthesis, methionine => cysteine (module M00609, partly present)
1. L-Methionine => S-Adenosyl-L-methionine. Orthophosphate + Diphosphate + S-Adenosyl-L-methionine <=> ATP + L-Methionine + H2O (R00177, EC 2.5.1.6). Catalysed by S-adenosylmethionine synthetase: metK (HMPREF0837_11044).
2. S-Adenosyl-L-methionine => S-Adenosyl-L-homocysteine. Reaction R10404.
3. S-Adenosyl-L-homocysteine => S-Ribosyl-L-homocysteine. S-Adenosyl-L-homocysteine + H2O <=> S-Ribosyl-L-homocysteine + Adenine (R00194, EC 3.2.2.9). Catalysed by adenosylhomocysteine nucleosidase: mtnN (HMPREF0837_11497).
4. S-Ribosyl-L-homocysteine => L-Homocysteine. S-Ribosyl-L-homocysteine <=> (S)-4,5-Dihydroxypentane-2,3-dione + L-Homocysteine (R01291, EC 4.4.1.21). Catalysed by S-ribosylhomocysteine lyase: luxS (HMPREF0837_10642).
5. L-Homocysteine => L-Cystathionine. Reaction R10305.
6. L-Cystathionine => L-Cysteine. Reaction R01001.

Phenylalanine biosynthesis, chorismate => phenylpyruvate => phenylalanine (module M00024, partly present)
1. Chorismate <=> Prephenate (R01715, EC 5.4.99.5). Catalysed by chorismate mutase: HMPREF0837_11204.
2. Prephenate => Phenylpyruvate. Prephenate <=> Phenylpyruvate + H2O + CO2 (R01373, EC 4.2.1.51). Catalysed by prephenate dehydratase: HMPREF0837_11179.
3. Phenylpyruvate => L-Phenylalanine. Reaction R00694.

Formaldehyde assimilation, ribulose monophosphate pathway (module M00345, partly present)
1. D-Ribulose 5-phosphate + Formaldehyde <=> D-arabino-Hex-3-ulose 6-phosphate. Reaction R05338.
2. D-arabino-Hex-3-ulose 6-phosphate <=> D-Fructose 6-phosphate. Reaction R05339.
3. D-Fructose 6-phosphate <=> D-Fructose 1,6-bisphosphate. ATP + D-Fructose 6-phosphate <=> ADP + D-Fructose 1,6-bisphosphate (R00756, EC 2.7.1.11). Catalysed by 6-phosphofructokinase 1: pfkA (HMPREF0837_11594).
4. D-Fructose 1,6-bisphosphate <=> D-Glyceraldehyde 3-phosphate. D-Fructose 1,6-bisphosphate <=> Glycerone phosphate + D-Glyceraldehyde 3-phosphate (R01068, EC 4.1.2.13). Catalysed by fructose-bisphosphate aldolase, class II: fba (HMPREF0837_10894).

Further reactions
* N6-Acetyl-LL-2,6-diaminoheptanedioate => LL-2,6-Diaminoheptanedioate. N6-Acetyl-LL-2,6-diaminoheptanedioate + H2O <=> Acetate + LL-2,6-Diaminoheptanedioate (R02733, EC 3.5.1.47). Catalysed by N-acetyldiaminopimelate deacetylase: HMPREF0837_10092.
* L-Threonine => 2-Oxobutanoate. L-Threonine <=> 2-Oxobutanoate + Ammonia (R00996, EC 4.3.1.19). Catalysed by threonine dehydratase: ilvA (HMPREF0837_10742).
* Carbamoyl phosphate + L-Ornithine => L-Citrulline. Carbamoyl phosphate + L-Ornithine <=> Orthophosphate + L-Citrulline (R01398, EC 2.1.3.3). Catalysed by ornithine carbamoyltransferase: argF (HMPREF0837_10151).
* O-Phospho-L-homoserine => L-Threonine. O-Phospho-L-homoserine + H2O <=> L-Threonine + Orthophosphate (R01466, EC 4.2.3.1). Catalysed by threonine synthase: thrC (HMPREF0837_10063).
* (R)-2-Methylmalate => 2-Methylmaleate. (R)-2-Methylmalate <=> 2-Methylmaleate + H2O (R03896, EC 4.2.1.35). Catalysed by 3-isopropylmalate/(R)-2-methylmalate dehydratase small subunit: HMPREF0837_11246.
* 2-Methylmaleate => D-erythro-3-Methylmalate. 2-Methylmaleate + H2O <=> D-erythro-3-Methylmalate (R03898, EC 4.2.1.35). Catalysed by 3-isopropylmalate/(R)-2-methylmalate dehydratase small subunit: HMPREF0837_11246.
* D-erythro-3-Methylmalate => 2-Oxobutanoate. 2-Oxobutanoate + CO2 + NADH + H+ <=> D-erythro-3-Methylmalate + NAD+ (R00994, EC 1.1.1.85). Catalysed by 3-isopropylmalate dehydrogenase: leuB (HMPREF0837_11244).
* O-Phospho-L-serine => L-Serine. O-Phospho-L-serine + H2O <=> L-Serine + Orthophosphate (R00582, EC 3.1.3.3). Catalysed by phosphoserine phosphatase: HMPREF0837_11355.
* Prephenate => 3-(4-Hydroxyphenyl)pyruvate. Prephenate + NAD+ <=> 3-(4-Hydroxyphenyl)pyruvate + CO2 + NADH + H+ (R01728, EC 1.3.1.12). Catalysed by prephenate dehydrogenase: HMPREF0837_11175.
* L-Arogenate => L-Phenylalanine. L-Arogenate <=> L-Phenylalanine + H2O + CO2 (R00691, EC 4.2.1.51). Catalysed by prephenate dehydratase: HMPREF0837_11179.
* D-Ribose 5-phosphate => 5-Phospho-alpha-D-ribose 1-diphosphate. ATP + D-Ribose 5-phosphate <=> AMP + 5-Phospho-alpha-D-ribose 1-diphosphate (R01049, EC 2.7.6.1). Catalysed by ribose-phosphate pyrophosphokinase: prs (HMPREF0837_10315), prs (HMPREF0837_11388).
* alpha-Isopropylmalate => (2R,3S)-3-Isopropylmalate. (2R,3S)-3-Isopropylmalate <=> alpha-Isopropylmalate (R10170, EC 4.2.1.33). Catalysed by 3-isopropylmalate/(R)-2-methylmalate dehydratase small subunit: HMPREF0837_11246.
* (2R,3S)-3-Isopropylmalate => 4-Methyl-2-oxopentanoate. (2R,3S)-3-Isopropylmalate + NAD+ <=> 4-Methyl-2-oxopentanoate + CO2 + NADH + H+ (R10052, EC 1.1.1.85). Catalysed by 3-isopropylmalate dehydrogenase: leuB.
* L-Aspartate => L-Asparagine. ATP + L-Aspartate + Ammonia <=> AMP + Diphosphate + L-Asparagine (R00483, EC 6.3.1.1). Catalysed by aspartate--ammonia ligase: asnA (HMPREF0837_12239).
* L-Glutamate => L-Glutamine. ATP + L-Glutamate + Ammonia <=> ADP + Orthophosphate + L-Glutamine (R00253, EC 6.3.1.2). Catalysed by glutamine synthetase: glnA (HMPREF0837_10797).
* Glycine <=> L-Serine. 5,10-Methylenetetrahydrofolate + Glycine + H2O <=> Tetrahydrofolate + L-Serine (R00945, EC 2.1.2.1). Catalysed by glycine hydroxymethyltransferase: glyA (HMPREF0837_11454).
* L-Serine => Pyruvate. L-Serine <=> Pyruvate + Ammonia (R00220, EC 4.3.1.17, 4.3.1.19). Catalysed by L-serine dehydratase: sdaAA (HMPREF0837_10394), sdaAB (HMPREF0837_10395); threonine dehydratase: ilvA.
* 2-Oxoglutarate <=> L-Glutamate. L-Alanine + 2-Oxoglutarate <=> Pyruvate + L-Glutamate (R00258, EC 2.6.1.2). Catalysed by alanine-synthesizing transaminase: HMPREF0837_12263.
* (S)-1-Pyrroline-5-carboxylate => L-Proline. L-Proline + NAD+ <=> (S)-1-Pyrroline-5-carboxylate + NADH + H+ (R01248, EC 1.5.1.2). Catalysed by pyrroline-5-carboxylate reductase: proC.
* O-Phospho-L-serine => L-Cysteine. O-Phospho-L-serine + Hydrogen sulfide <=> L-Cysteine + Orthophosphate (R07274, EC 2.5.1.47). Catalysed by cysteine synthase: cysK.
* L-Leucine <=> 4-Methyl-2-oxopentanoate. L-Leucine + 2-Oxoglutarate <=> 4-Methyl-2-oxopentanoate + L-Glutamate (R01090, EC 2.6.1.42). Catalysed by branched-chain amino acid aminotransferase: ilvE.

Modules complete in this genome
* Valine/isoleucine biosynthesis, pyruvate => valine / 2-oxobutanoate => isoleucine (M00019)
* Cysteine biosynthesis, serine => cysteine (M00021)
* Tryptophan biosynthesis, chorismate => tryptophan (M00023)
* Glycolysis, core module involving three-carbon compounds (M00002)
* PRPP biosynthesis, ribose-5P => PRPP (M00005)
* Proline biosynthesis, glutamate => proline (M00015)
* Methionine biosynthesis, aspartate => homoserine => methionine (M00017)
* Threonine biosynthesis, aspartate => homoserine => threonine (M00018)
* Isoleucine biosynthesis, threonine => 2-oxobutanoate => isoleucine (M00570)
